A KEGG organism pathway
Organism: Roseinatronobacter sp. S2 (Prokaryotes > Bacteria > Alphaproteobacteria > Roseinatronobacter)
Projected from a reference pathway through KEGG orthologs, so not all of it need apply to this organism.

Reactions
- Catechol => 2-Hydroxymuconate semialdehyde. Catechol + Oxygen <=> 2-Hydroxymuconate semialdehyde (R00816, EC 1.13.11.2). Catalysed by catechol 2,3-dioxygenase: P8S53_01795.
- 4-Methylcatechol => 2-Hydroxy-5-methyl-cis,cis-muconic semialdehyde. 4-Methylcatechol + Oxygen <=> 2-Hydroxy-5-methyl-cis,cis-muconic semialdehyde (R05295, EC 1.13.11.2). Catalysed by catechol 2,3-dioxygenase: P8S53_01795.
- trans-Cinnamate => cis-3-(3-Carboxyethenyl)-3,5-cyclohexadiene-1,2-diol. trans-Cinnamate + Oxygen + NADH + H+ <=> cis-3-(3-Carboxyethenyl)-3,5-cyclohexadiene-1,2-diol + NAD+ (R06783, EC 1.14.12.19). Catalysed by 3-phenylpropionate/trans-cinnamate dioxygenase ferredoxin reductase component: P8S53_02485.
- 2-Oxo-2,3-dihydrofuran-5-acetate => 3-Oxoadipate. 2-Oxo-2,3-dihydrofuran-5-acetate + H2O <=> 3-Oxoadipate (R02991, EC 3.1.1.24). Catalysed by 3-oxoadipate enol-lactonase: pcaD (P8S53_04130), P8S53_10920.
- 3,4-Dihydroxybenzoate => 3-Carboxy-cis,cis-muconate. 3,4-Dihydroxybenzoate + Oxygen <=> 3-Carboxy-cis,cis-muconate (R01631, EC 1.13.11.3). Catalysed by protocatechuate 3,4-dioxygenase, alpha subunit: pcaG (P8S53_04145); protocatechuate 3,4-dioxygenase, beta subunit: pcaH (P8S53_04140).
- 3-Carboxy-cis,cis-muconate => 2-Carboxy-2,5-dihydro-5-oxofuran-2-acetate. 2-Carboxy-2,5-dihydro-5-oxofuran-2-acetate <=> 3-Carboxy-cis,cis-muconate (R03307, EC 5.5.1.2). Catalysed by 3-carboxy-cis,cis-muconate cycloisomerase: P8S53_04155, P8S53_04465.
- 2-Carboxy-2,5-dihydro-5-oxofuran-2-acetate => 2-Oxo-2,3-dihydrofuran-5-acetate. 2-Carboxy-2,5-dihydro-5-oxofuran-2-acetate <=> 2-Oxo-2,3-dihydrofuran-5-acetate + CO2 (R03470, EC 4.1.1.44). Catalysed by 4-carboxymuconolactone decarboxylase: pcaC (P8S53_04135).
- 4-Hydroxybenzoate => 3,4-Dihydroxybenzoate. 4-Hydroxybenzoate + Oxygen + NADPH + H+ <=> 3,4-Dihydroxybenzoate + NADP+ + H2O (R01298, EC 1.14.13.2). Catalysed by p-hydroxybenzoate 3-monooxygenase: pobA (P8S53_04165).
- 2,3-Dihydroxytoluene => 2-Hydroxy-6-keto-2,4-heptadienoate. 2,3-Dihydroxytoluene + Oxygen <=> 2-Hydroxy-6-keto-2,4-heptadienoate (R04089, EC 1.13.11.2). Catalysed by catechol 2,3-dioxygenase: P8S53_01795.
- Phenol => 4-Hydroxybenzoate. 4-Hydroxybenzoate <=> Phenol + CO2 (R01238, EC 4.1.1.61). Catalysed by flavin prenyltransferase: P8S53_20710.
- epsilon-Caprolactone => 6-Hydroxyhexanoic acid. epsilon-Caprolactone + H2O <=> 6-Hydroxyhexanoic acid (R03751, EC 3.1.1.17). Catalysed by gluconolactonase: P8S53_19310.
- 3-Vinylcatechol => 2-Hydroxy-6-oxoocta-2,4,7-trienoate. 3-Vinylcatechol + Oxygen <=> 2-Hydroxy-6-oxoocta-2,4,7-trienoate (R05404, EC 1.13.11.2). Catalysed by catechol 2,3-dioxygenase: P8S53_01795.
- Phenylpropanoate => cis-3-(Carboxy-ethyl)-3,5-cyclo-hexadiene-1,2-diol. Phenylpropanoate + Oxygen + NADH + H+ <=> cis-3-(Carboxy-ethyl)-3,5-cyclo-hexadiene-1,2-diol + NAD+ (R06782, EC 1.14.12.19). Catalysed by 3-phenylpropionate/trans-cinnamate dioxygenase ferredoxin reductase component: P8S53_02485.
- 1-Hydroxymethylnaphthalene => 1-Naphthaldehyde. 1-Hydroxymethylnaphthalene + NAD+ <=> 1-Naphthaldehyde + NADH + H+ (R06917, EC 1.1.1.1). Catalysed by S-(hydroxymethyl)glutathione dehydrogenase / alcohol dehydrogenase: P8S53_15085; alcohol dehydrogenase, propanol-preferring: P8S53_03375.
- (2-Naphthyl)methanol => 2-Naphthaldehyde. (2-Naphthyl)methanol + NAD+ <=> 2-Naphthaldehyde + NADH + H+ (R06927, EC 1.1.1.1). Catalysed by S-(hydroxymethyl)glutathione dehydrogenase / alcohol dehydrogenase: P8S53_15085; alcohol dehydrogenase, propanol-preferring: P8S53_03375.

This pathway is Degradation of aromatic compounds - Roseinatronobacter sp. S2.
KEGG pathway pbae01220
Class: Pathway map
